# Folate biosynthesis - Bartonella quintana Toulouse
KEGG pathway bqu00790
Organism: Bartonella quintana Toulouse (Prokaryotes > Bacteria > Alphaproteobacteria > Bartonella)
Genes are placed on KEGG's reference pathway by orthology. The organism may not use every step.
Class: Metabolism > Metabolism of cofactors and vitamins

[Tetrahydrofolate biosynthesis, GTP => THF (module M00126, partly present)]
1. GTP => Formamidopyrimidine nucleoside triphosphate. GTP + H2O <=> Formamidopyrimidine nucleoside triphosphate (R00428, EC 3.5.4.16). Catalysed by GTP cyclohydrolase IA: folE (BQ05540).
2. Formamidopyrimidine nucleoside triphosphate => 2,5-Diaminopyrimidine nucleoside triphosphate. Formamidopyrimidine nucleoside triphosphate + H2O <=> 2,5-Diaminopyrimidine nucleoside triphosphate + Formate (R05046, EC 3.5.4.16). Catalysed by GTP cyclohydrolase IA: folE.
3. 2,5-Diaminopyrimidine nucleoside triphosphate <=> 2,5-Diamino-6-(5'-triphosphoryl-3',4'-trihydroxy-2'-oxopentyl)-amino-4-oxopyrimidine (R05048, EC 3.5.4.16). Catalysed by GTP cyclohydrolase IA: folE.
4. 2,5-Diamino-6-(5'-triphosphoryl-3',4'-trihydroxy-2'-oxopentyl)-amino-4-oxopyrimidine => 7,8-Dihydroneopterin 3'-triphosphate. 7,8-Dihydroneopterin 3'-triphosphate + H2O <=> 2,5-Diamino-6-(5'-triphosphoryl-3',4'-trihydroxy-2'-oxopentyl)-amino-4-oxopyrimidine (R04639, EC 3.5.4.16). Catalysed by GTP cyclohydrolase IA: folE.
5. 7,8-Dihydroneopterin 3'-triphosphate => Dihydroneopterin phosphate. Reaction R04638. No gene is listed for this step.
6. Dihydroneopterin phosphate => 7,8-Dihydroneopterin. Reaction R04621. No gene is listed for this step.
7. 7,8-Dihydroneopterin => 6-(Hydroxymethyl)-7,8-dihydropterin. Reaction R03504. No gene is listed for this step.
8. 6-(Hydroxymethyl)-7,8-dihydropterin => 6-Hydroxymethyl-7,8-dihydropterin diphosphate. Reaction R03503. No gene is listed for this step.
9. From the product of step 7: 6-(Hydroxymethyl)-7,8-dihydropterin => Dihydropteroate. Reaction R03066. No gene is listed for this step.
10. From the product of step 8: 6-Hydroxymethyl-7,8-dihydropterin diphosphate => Dihydropteroate. Reaction R03067. No gene is listed for this step.
11. Dihydropteroate => Dihydrofolate. ATP + Dihydropteroate + L-Glutamate <=> ADP + Orthophosphate + Dihydrofolate (R02237, EC 6.3.2.12, 6.3.2.17). Catalysed by dihydrofolate synthase / folylpolyglutamate synthase: folC (BQ00310).
12. Dihydrofolate <=> Tetrahydrofolate. Tetrahydrofolate + NAD+ <=> Dihydrofolate + NADH + H+ (R00936, EC 1.5.1.3). Catalysed by dihydrofolate reductase: folA (BQ08620). Alternatively: Tetrahydrofolate + NADP+ <=> Dihydrofolate + NADPH + H+ (R00939, EC 1.5.1.3). Catalysed by dihydrofolate reductase: folA.

[Further reactions]
- GTP => 2,5-Diamino-6-(5-phospho-D-ribosylamino)pyrimidin-4(3H)-one. GTP + 4 H2O <=> Formate + 2,5-Diamino-6-(5-phospho-D-ribosylamino)pyrimidin-4(3H)-one + 2 Orthophosphate (R00425, EC 3.5.4.25). Catalysed by 3,4-dihydroxy 2-butanone 4-phosphate synthase / GTP cyclohydrolase II: ribA (BQ03520).
- Dihydrofolate <=> Folate. Dihydrofolate + NAD+ <=> Folate + NADH + H+ (R02235, EC 1.5.1.3). Catalysed by dihydrofolate reductase: folA.
- Folate => Tetrahydrofolate. Tetrahydrofolate + 2 NAD+ <=> Folate + 2 NADH + 2 H+ (R00937, EC 1.5.1.3). Catalysed by dihydrofolate reductase: folA.
- Tetrahydrofolate <=> THF-L-glutamate. ATP + Tetrahydrofolate + L-Glutamate <=> ADP + Orthophosphate + THF-L-glutamate (R00942, EC 6.3.2.17). Catalysed by dihydrofolate synthase / folylpolyglutamate synthase: folC.
- Folate => Tetrahydrofolate. Tetrahydrofolate + 2 NADP+ <=> Folate + 2 NADPH + 2 H+ (R00940, EC 1.5.1.3). Catalysed by dihydrofolate reductase: folA.
- Dihydrofolate <=> Folate. Dihydrofolate + NADP+ <=> Folate + NADPH + H+ (R02236, EC 1.5.1.3). Catalysed by dihydrofolate reductase: folA.
- 7,8-Dihydrobiopterin => Tetrahydrobiopterin. Tetrahydrobiopterin + NADP+ <=> 7,8-Dihydrobiopterin + NADPH + H+ (R11765, EC 1.5.1.3). Catalysed by dihydrofolate reductase: folA.
- THF-polyglutamate <=> THF-polyglutamate. ATP + THF-polyglutamate(n) + L-Glutamate <=> ADP + Orthophosphate + THF-polyglutamate(n+1) (R04241, EC 6.3.2.17). Catalysed by dihydrofolate synthase / folylpolyglutamate synthase: folC.
